AGORA2 Neisseria mucosa ATCC 25996: Butanoate metabolism
Organism: Neisseria mucosa ATCC 25996
5 reactions and 4 genes.
Reactions are grouped by the subsystem they have in other AGORA2 strains.

1. acyl-CoA dehydrogenase (butanoyl-CoA) (ACOAD1), EC 1.3.8.1
   crotonoyl-CoA(4-) + H+ + NADH <-> Butanoyl-CoA + NAD+  (cytoplasm)
   Genes: g.2185.peg.1872

2. R R butanediol dehydrogenase (BTDD_RR), EC 1.1.1.4
   R R 2 3 Butanediol + NAD+ <-> (R)-Acetoin + H+ + NADH  (cytoplasm)
   Genes: g.2185.peg.2387

3. (S,S)-Butane-2,3-diol:NAD+ oxidoreductase (SBTDOX), EC 1.1.1.76
   (S,S)-2,3-Butanediol + NAD+ <-> (S)-Acetoin + H+ + NADH  (cytoplasm)
   Genes: g.2185.peg.2387

4. succinate-semialdehyde dehydrogenase (NAD), reversible (SSALxr), EC 1.2.1.16, 1.2.1.24
   H2O + NAD+ + Succinic semialdehyde <-> 2 H+ + NADH + Succinate  (cytoplasm)
   Genes: g.2185.peg.2564

5. succinate-semialdehyde dehydrogenase (NADP), reversible (SSALyr), EC 1.2.1.16
   H2O + NADP+ + Succinic semialdehyde <-> 2 H+ + NADPH + Succinate  (cytoplasm)
   Genes: g.2185.peg.2564 or g.2185.peg.900

Genes: g.2185.peg.1872, g.2185.peg.2387, g.2185.peg.2564, g.2185.peg.900